One subsystem of AGORA2 Escherichia coli IAI39, a genome-scale metabolic model of Escherichia coli IAI39, version 2.01: 14 reactions and 18 genes.

1. 3,4-Dihydroxy-2-butanone-4-phosphate synthase, EC 4.1.99.12
   D-ribulose 5-phosphate(2-) => 3,4-dihydroxy-2-butanone 4-phosphate + Formate + proton  (cytosol)
   Genes: 585057.6.3666_6.peg
   MetaNetX MNXR26412

2. riboflavin synthase, EC 2.5.1.9
   4-(1-D-Ribitylamino)-5-aminouracil + 3,4-dihydroxy-2-butanone 4-phosphate => 6,7-Dimethyl-8-(1-D-ribityl)lumazine + 2 Water + hydrogenphosphate  (cytosol)
   Genes: 585057.6.283_8.peg
   MetaNetX MNXR82301

3. riboflavin synthase, EC 2.5.1.9
   2 6,7-Dimethyl-8-(1-D-ribityl)lumazine => 4-(1-D-Ribitylamino)-5-aminouracil + Riboflavin  (cytosol)
   Genes: 585057.6.1457_10.peg
   MetaNetX MNXR84099

4. Riboflavin Kinase, EC 2.7.1.26
   ATP + Riboflavin => ADP + FMN + proton  (cytosol)
   Genes: 585057.6.27_19_17.peg
   KEGG R00549; MetaNetX MNXR103429

5. FMN Adenylyltransferase, EC 2.7.7.2
   ATP + FMN + proton => Flavin adenine dinucleotide oxidized + Diphosphate  (cytosol)
   Genes: 585057.6.27_19_17.peg
   Rhea 17240; KEGG R00161; MetaNetX MNXR95501

6. FMN reductase, EC 1.5.1.29
   FMN + proton + Nicotinamide adenine dinucleotide - reduced => Reduced FMN + Nicotinamide adenine dinucleotide  (cytosol)
   Genes: ECIAI39_2210 or YP_002409082.1
   MetaNetX MNXR69003

7. diaminohydroxyphosphoribosylaminopryrimidine deaminase (25drapp), EC 3.5.4.26
   2,5-Diamino-6-(ribosylamino)-4-(3H)-pyrimidinone 5-phosphate + Water + proton => 5-Amino-6-(5-phosphoribosylamino)uracil + Ammonium  (cytosol)
   Genes: 585057.6.284_2_5.peg

8. 5-amino-6-(5-phosphoribosylamino)uracil reductase, EC 1.1.1.193
   5-Amino-6-(5-phosphoribosylamino)uracil + proton + Nicotinamide adenine dinucleotide phosphate - reduced => 5-Amino-6-(5-phosphoribitylamino)uracil + Nicotinamide adenine dinucleotide phosphate  (cytosol)
   Genes: 585057.6.284_2_5.peg
   MetaNetX MNXR745

9. pyrimidine phosphatase, EC 3.1.3.-
   5-Amino-6-(5-phosphoribitylamino)uracil + Water => 4-(1-D-Ribitylamino)-5-aminouracil + hydrogenphosphate  (cytosol)
   MetaNetX MNXR4352

10. Ferroxidase, EC 1.16.3.1
   4 Fe2+ + 4 proton + O2 => 4 Fe3+ + 2 Water  (cytosol)
   Genes: ECIAI39_0790
   MetaNetX MNXR2250

11. GTP cyclohydrolase II, EC 3.5.4.25
   GTP + 3 Water => 2,5-Diamino-6-hydroxy-4-(5-phosphoribosylamino)-pyrimidine + Formate + 2 proton + Diphosphate  (cytosol)
   Genes: 585057.6.1688.peg
   MetaNetX MNXR2835

12. diaminohydroxyphosphoribosylaminopyrimidine deaminase, EC 3.5.4.26
   2,5-Diamino-6-hydroxy-4-(5-phosphoribosylamino)-pyrimidine + Water + proton => 5-Amino-6-(5-phosphoribosylamino)uracil + Ammonium  (cytosol)
   Genes: (ECIAI39_0262 and ECIAI39_0262) or (ECIAI39_3298 or YP_002409221.1)
   MetaNetX MNXR82287

13. GTP diphosphokinase, EC 2.7.6.5
   ATP + GTP => AMP + Guanosine 3-diphosphate 5-triphosphate + proton  (cytosol)
   Genes: ECIAI39_3203 or ECIAI39_4172
   MetaNetX MNXR69192

14. 5-Nucleotidase (dTMP), EC 3.1.3.35, 3.1.3.5, 3.1.3.89
   Water + NMN => hydrogenphosphate + N-Ribosylnicotinamide  (cytosol)
   Genes: (ECIAI39_3051 or ECIAI39_3052 or ECIAI39_3048) or ECIAI39_4476
   MetaNetX MNXR15016

Subsystem: Vitamin B2 metabolism